Cell wall biosynthesis in Klebsiella pneumoniae UHKPC40
Subsystem of AGORA2 Klebsiella pneumoniae UHKPC40, a genome-scale metabolic model of Klebsiella pneumoniae UHKPC40, version 2.01. It holds 42 reactions and 43 genes.
Reactions are grouped by the subsystem they have in other AGORA2 strains.

1. R07384
   CMP + 2 H+ + Plasmenylethanolamine <=> 1-Alkenyl-2-acylglycerol + CDP-ethanolamine(1-)  (cytoplasm)
   Genes: WP_002888562.1 or HK46_RS03455

2. Ethanolamine ammonia-lyase, EC 4.3.1.7
   Ethanolamine => Acetaldehyde + Ammonium  (cytoplasm)
   Genes: HK46_RS17835 or HK46_RS09650 or HK46_RS17840 or HK46_RS09645 or WP_004150804.1 or HK46_RS08665

3. Ethanolamine phosphorylase, EC 4.99.1.-
   Ethanolamine + phosphate => (2-Aminoethyl)phosphonate + Hydrogen peroxide  (cytoplasm)
   Genes: HK46_RS14935 or HK46_RS07640 or HK46_RS19075

4. glucosamine-1-phosphate N-acetyltransferase, EC 2.3.1.157
   Acetyl-CoA + D-Glucosamine 1-phosphate => N-Acetyl-D-glucosamine 1-phosphate + CoA + H+  (cytoplasm)
   Genes: 1284787.3.499_5_4.peg

5. glutamine synthetase (uaaAgld), EC 6.3.1.2
   ATP + Ammonium + Undecaprenyl-diphospho-N-acetylmuramoyl-(N-acetylglucosamine)-L-alanyl-D-glutamyl-L-lysyl-D-alanyl-D-alanine => ADP + H+ + phosphate + Undecaprenyl-diphospho-N-acetylmuramoyl-(N-acetylglucosamine)-L-alanyl-D-glutaminyl-L-lysyl-D-alanyl-D-alanine  (cytoplasm)
   Genes: HK46_RS21040

6. Hexadecanoyl(palmitoyl)-glycerol-3-phosphate O-acyltransferase
   Glycerol 3-phosphate + fa6coa,Iso-C16:0 CoA Isohexadecanoyl-CoA <=> 1-hexadecanoyl-sn-glycerol 3-phosphate + CoA  (cytoplasm)
   Genes: WP_002916866.1 or HK46_RS24645 or (HK46_RS0127430 and HK46_RS00710)

7. phosphoglucosamine mutase, EC 5.4.2.10
   D-Glucosamine 1-phosphate <=> D-Glucosamine 6-phosphate  (cytoplasm)
   Genes: 1284787.3.4854_3.peg

8. Stearoyl-glycerol-3-phosphate O-acyltransferase
   Glycerol 3-phosphate + Stearoyl-CoA (n-C18:0CoA) => 1-octadecanoyl-sn-glycerol 3-phosphate + CoA  (cytoplasm)
   Genes: WP_002916866.1 or HK46_RS24645 or (HK46_RS0127430 and HK46_RS00710)

9. Tetradecanoyl-CoA(myristoyl)-glycerol-3-phosphate O-acyltransferase
   Glycerol 3-phosphate + Tetradecanoyl-CoA (n-C14:0CoA) <=> 1-tetradecanoyl-sn-glycerol 3-phosphate + CoA  (cytoplasm)
   Genes: WP_002916866.1 or HK46_RS24645 or (HK46_RS00710 and HK46_RS0127430)

10. dTDP-4-amino-4,6-dideoxy-D-glucose transaminase, EC 2.6.1.59
   dTDP-4-dehydro-6-deoxy-alpha-D-glucose(2-) + L-glutamate => 2-Oxoglutarate + dTDP-4-amino-4,6-dideoxy-D-galactose  (cytoplasm)
   Genes: HK46_RS19345

11. dTDP-4-amino-4,6-dideoxy-D-glucose acetyltransferase, EC 2.3.1.210
   Acetyl-CoA + dTDP-4-amino-4,6-dideoxy-D-galactose => CoA + dTDP-4-acetamido-4,6-dideoxy-D-galactose + H+  (cytoplasm)
   Genes: HK46_RS19350

12. DTDP-4-Dehydrorhamnose 3, 5-Epimerase, EC 5.1.3.13
   dTDP-4-dehydro-6-deoxy-alpha-D-glucose(2-) => dTDP-4-dehydro-6-deoxy-L-mannose(2-)  (cytoplasm)
   Genes: WP_004152484.1 or HK46_RS16245

13. myristoyl-lipoteichoic acid synthesis (n=24), linked, N-acetylglucosamine substituted, EC 2.7.8.-
   Myristoyllipoteichoic acid (n=24), linked, unsubstituted + 24 UDP-N-acetyl-alpha-D-glucosamine(2-) <=> 24 H+ + Myristoyllipoteichoic acid (n=24), linked, N-acetyl-D-glucosamine + 24 UDP  (cytoplasm)
   Genes: HK46_RS04870 or HK46_RS19380

14. palmitoyl-lipoteichoic acid synthesis (n=24), linked, N-acetylglucosamine substituted, EC 2.7.8.-
   Palmitoyllipoteichoic acid (n=24), linked, unsubstituted + 24 UDP-N-acetyl-alpha-D-glucosamine(2-) <=> 24 H+ + Palmitoyllipoteichoic acid (n=24), linked, N-acetyl-D-glucosamine + 24 UDP  (cytoplasm)
   Genes: HK46_RS04870 or HK46_RS19380

15. stearoyl-lipoteichoic acid synthesis (n=24), linked, N-acetylglucosamine substituted, EC 2.7.8.-
   Stearoyllipoteichoic acid (n=24), linked, unsubstituted + 24 UDP-N-acetyl-alpha-D-glucosamine(2-) <=> 24 H+ + Stearoyllipoteichoic acid (n=24), linked, N-acetyl-D-glucosamine + 24 UDP  (cytoplasm)
   Genes: HK46_RS04870 or HK46_RS19380

16. anteisopentadecanoyl-lipoteichoic acid synthesis (n=24), linked, N-acetylglucosamine substituted, EC 2.7.8.-
   Anteisopentadecanoyllipoteichoic acid (n=24), linked, unsubstituted + 24 UDP-N-acetyl-alpha-D-glucosamine(2-) <=> Anteisopentadecanoyllipoteichoic acid (n=24), linked, N-acetyl-D-glucosamine + 24 H+ + 24 UDP  (cytoplasm)
   Genes: HK46_RS19380 or HK46_RS04870

17. anteisoheptadecanoyl-lipoteichoic acid synthesis (n=24), linked, N-acetylglucosamine substituted, EC 2.7.8.-
   Anteisoheptadecanoyllipoteichoic acid (n=24), linked, unsubstituted + 24 UDP-N-acetyl-alpha-D-glucosamine(2-) <=> Anteisoheptadecanoyllipoteichoic acid (n=24), linked, N-acetyl-D-glucosamine + 24 H+ + 24 UDP  (cytoplasm)
   Genes: HK46_RS19380 or HK46_RS04870

18. isotetradecanoyl-lipoteichoic acid synthesis (n=24), linked, N-acetylglucosamine substituted, EC 2.7.8.-
   Isotetradecanoyllipoteichoic acid (n=24), linked, unsubstituted + 24 UDP-N-acetyl-alpha-D-glucosamine(2-) <=> 24 H+ + Isotetradecanoyllipoteichoic acid (n=24), linked, N-acetyl-D-glucosamine + 24 UDP  (cytoplasm)
   Genes: HK46_RS19380 or HK46_RS04870

19. isopentadecanoyl-lipoteichoic acid synthesis (n=24), linked, N-acetylglucosamine substituted, EC 2.7.8.-
   Isopentadecanoyllipoteichoic acid (n=24), linked, unsubstituted + 24 UDP-N-acetyl-alpha-D-glucosamine(2-) <=> 24 H+ + Isopentadecanoyllipoteichoic acid (n=24), linked, N-acetyl-D-glucosamine + 24 UDP  (cytoplasm)
   Genes: HK46_RS04870 or HK46_RS19380

20. isohexadecanoyl-lipoteichoic acid synthesis (n=24), linked, N-acetylglucosamine substituted, EC 2.7.8.-
   Isohexadecanoyllipoteichoic acid (n=24), linked, unsubstituted + 24 UDP-N-acetyl-alpha-D-glucosamine(2-) <=> 24 H+ + Isohexadecanoyllipoteichoic acid (n=24), linked, N-acetyl-D-glucosamine + 24 UDP  (cytoplasm)
   Genes: HK46_RS19380 or HK46_RS04870

21. isoheptadecanoyl-lipoteichoic acid synthesis (n=24), linked, N-acetylglucosamine substituted, EC 2.7.8.-
   Isoheptadecanoyllipoteichoic acid (n=24), linked, unsubstituted + 24 UDP-N-acetyl-alpha-D-glucosamine(2-) <=> 24 H+ + Isoheptadecanoyllipoteichoic acid (n=24), linked, N-acetyl-D-glucosamine + 24 UDP  (cytoplasm)
   Genes: HK46_RS04870 or HK46_RS19380

22. Teichoic acid D-alanine substituted export
   Peptidoglycan polymer (n-1 subunits) + Prenol-45n teichoic acid-alanine substituted <=> glycerol teichoic acid (n=45), linked, D-ala substituted + Undecaprenyl phosphate  (cytoplasm)
   Genes: HK46_RS16285 and unknown gene

23. UDP-N-acetylglucosamine:undecaprenylphosphate N-acetylglucosamine -1-phosphate transferase, EC 2.7.8.33
   UDP-N-acetyl-alpha-D-glucosamine(2-) + Undecaprenyl phosphate => UMP + Undecaprenyl diphospho N-acetyl-glucosamine  (cytoplasm)
   Genes: HK46_RS19380 or HK46_RS04870

24. phospho-N-acetylmuramoyl-pentapeptide-transferase (gamma-glutamate), EC 2.7.8.13
   UDP-N-acetylmuramoyl-L-alanyl-gamma-D-glutamyl-L-lysyl-D-alanyl-D-alanine + Undecaprenyl phosphate => Undecaprenyl-diphospho-N-acetylmuramoyl-L-alanyl-gamma-D-glutamyl-L-lysyl-D-alanyl-D-alanine + UMP  (cytoplasm)
   Genes: WP_002888562.1 or HK46_RS03455

25. UDP-N-acetylglucosamine-N-acetylmuramyl-(pentapeptide)pyrophosphoryl-undecaprenol N-acetylglucosamine transferase, EC 2.4.1.227
   Undecaprenyl-diphospho-N-acetylmuramoyl-L-alanyl-gamma-D-glutamyl-L-lysyl-D-alanyl-D-alanine + UDP-N-acetyl-alpha-D-glucosamine(2-) => H+ + Undecaprenyl-diphospho-N-acetylmuramoyl-(N-acetylglucosamine)-L-alanyl-gamma-D-glutamyl-L-lysyl-D-alanyl-D-alanine + UDP  (cytoplasm)
   Genes: WP_002888566.1 or HK46_RS03470

26. glutamine synthetase (uaaGgla), EC 6.3.1.2
   ATP + Ammonium + Undecaprenyl-diphospho-N-acetylmuramoyl-(N-acetylglucosamine)-L-alanyl-gamma-D-glutamyl-L-lysyl-D-alanyl-D-alanine => ADP + H+ + phosphate + Undecaprenyl-diphospho-N-acetylmuramoyl-(N-acetylglucosamine)-L-alanyl-D-isoglutaminyl-L-lysyl-D-alanyl-D-alanine  (cytoplasm)
   Genes: HK46_RS21040

27. phospho-N-acetylmuramoyl-pentapeptide-transferase (meso-2,6-diaminopimelate), EC 2.7.8.13
   Undecaprenyl phosphate + UDP-N-acetylmuramoyl-L-alanyl-D-glutamyl-meso-2,6-diaminopimeloyl-D-alanyl-D-alanine => Undecaprenyl-diphospho-N-acetylmuramoyl-L-alanyl-D-glutamyl-meso-2,6-diaminopimeloyl-D-alanyl-D-alanine + UMP  (cytoplasm)
   Genes: WP_002888562.1 or HK46_RS03455

28. UDP-N-acetylglucosamine-N-acetylmuramyl-(pentapeptide)pyrophosphoryl-undecaprenol N-acetylglucosamine transferase, EC 2.4.1.227
   UDP-N-acetyl-alpha-D-glucosamine(2-) + Undecaprenyl-diphospho-N-acetylmuramoyl-L-alanyl-D-glutamyl-meso-2,6-diaminopimeloyl-D-alanyl-D-alanine => H+ + Undecaprenyl-diphospho-N-acetylmuramoyl-(N-acetylglucosamine)-L-ala-D-glu-meso-2,6-diaminopimeloyl-D-ala-D-ala + UDP  (cytoplasm)
   Genes: HK46_RS03470 or WP_002888566.1

29. glutamine synthetase (uaagmda), EC 6.3.1.2
   ATP + Ammonium + Undecaprenyl-diphospho-N-acetylmuramoyl-(N-acetylglucosamine)-L-ala-D-glu-meso-2,6-diaminopimeloyl-D-ala-D-ala => ADP + H+ + phosphate + Undecaprenyl-diphospho-N-acetylmuramoyl-(N-acetylglucosamine)-L-alanyl-D-glutaminyl-meso-2,6-diaminopimeloyl-D-alanyl-D-alanine  (cytoplasm)
   Genes: HK46_RS21040

30. Peptidoglycan subunit synthesis
   Peptidoglycan polymer (n-1 subunits) + H+ + Undecaprenyl-diphospho-N-acetylmuramoyl-(N-acetylglucosamine)-L-ala-D-glu-meso-2,6-diaminopimeloyl-D-ala-D-ala => Peptidoglycan polymer (n subunits) + CO2 + Undecaprenyl diphosphate  (cytoplasm)
   Genes: HK46_RS19615 or HK46_RS15000

31. undecaprenyl-diphosphatase, EC 3.6.1.27
   H2O + Undecaprenyl diphosphate => H+ + phosphate + Undecaprenyl phosphate  (cytoplasm)
   Genes: WP_004144532.1 or HK46_RS00720 or WP_004141974.1

32. Teichoic acid glucose substituted export
   Peptidoglycan polymer (n-1 subunits) + Prenol-45n teichoic acid-glucose substituted <=> glycerol teichoic acid (n=45), linked, glucose substituted + Undecaprenyl phosphate  (cytoplasm)
   Genes: unknown gene and HK46_RS16285

33. Teichoic acid unsubstituted export
   Peptidoglycan polymer (n-1 subunits) + Prenol-45n teichoic acid <=> glycerol teichoic acid (n=45), linked, unsubstituted + Undecaprenyl phosphate  (cytoplasm)
   Genes: unknown gene and HK46_RS16285

34. UDP-N-acetylenolpyruvoylglucosamine reductase, EC 1.1.1.158
   H+ + NADPH + UDP-N-acetyl-3-O-(1-carboxyvinyl)-D-glucosamine => NADP+ + UDP-N-acetylmuramate  (cytoplasm)
   Genes: HK46_RS19275 or WP_002883510.1

35. UDP-N-acetylmuramoyl-L-alanine synthetase, EC 6.3.2.8
   L-alanine + ATP + UDP-N-acetylmuramate => ADP + H+ + phosphate + UDP-N-acetylmuramoyl-L-alanine  (cytoplasm)
   Genes: HK46_RS03475 or WP_002903703.1 or WP_002895648.1

36. UDP-N-acetylmuramoyl-L-alanyl-D-glutamate synthetase, EC 6.3.2.9
   ATP + D-Glutamate + UDP-N-acetylmuramoyl-L-alanine => ADP + H+ + phosphate + UDP-N-acetylmuramoyl-L-alanyl-D-glutamate  (cytoplasm)
   Genes: HK46_RS03460

37. UDP-N-acetylmuramoyl-L-alanyl-D-glutamate:L-lysine ligase
   ATP + L-lysine + UDP-N-acetylmuramoyl-L-alanyl-D-glutamate <=> ADP + H+ + phosphate + UDP-N-acetylmuramoyl-L-alanyl-alpha-D-glutamyl-L-lysine  (cytoplasm)
   Genes: WP_002916490.1 or HK46_RS18280

38. UDP-N-acetylmuramoyl-L-alanyl-D-glutamyl-meso-2,6-diaminopimelate synthetase, EC 6.3.2.13
   meso-2,6-Diaminoheptanedioate + ATP + UDP-N-acetylmuramoyl-L-alanyl-D-glutamate => ADP + H+ + phosphate + UDP-N-acetylmuramoyl-L-alanyl-D-gamma-glutamyl-meso-2,6-diaminopimelate  (cytoplasm)
   Genes: HK46_RS03445

39. UDP-N-acetylmuramoyl-L-alanyl-D-glutamyl-meso-2,6-diaminopimeloyl-D-alanyl-D-alanine synthetase, EC 6.3.2.15
   D-Alanyl-D-alanine + ATP + UDP-N-acetylmuramoyl-L-alanyl-D-gamma-glutamyl-meso-2,6-diaminopimelate => ADP + H+ + phosphate + UDP-N-acetylmuramoyl-L-alanyl-D-glutamyl-meso-2,6-diaminopimeloyl-D-alanyl-D-alanine  (cytoplasm)

40. UDP-N-acetylmuramate:NADP+ oxidoreductase
   H+ + NADH + UDP-N-acetyl-3-O-(1-carboxyvinyl)-D-glucosamine => NAD+ + UDP-N-acetylmuramate  (cytoplasm)
   Genes: WP_002883510.1

41. Undecaprenyl diphosphate synthase, EC 2.5.1.31
   Farnesyl diphosphate + 8 Isopentenyl diphosphate => 8 Diphosphate + Undecaprenyl diphosphate  (cytoplasm)
   Genes: HK46_RS19730

42. URFGTT, EC 2.1.1.-
   2-Octaprenyl-6-methoxy-1,4-benzoquinone + S-Adenosyl-L-methionine => 2-Octaprenyl-3-methyl-6-methoxy-1,4-benzoquinone + S-Adenosyl-L-homocysteine + H+  (cytoplasm)
   Genes: 1284787.3.3759_13.peg

Genes: HK46_RS19380, HK46_RS04870, WP_002916490.1, HK46_RS18280, WP_002888562.1, HK46_RS03455, HK46_RS17835, HK46_RS09650, HK46_RS17840, HK46_RS09645, WP_004150804.1, HK46_RS08665, HK46_RS14935, HK46_RS07640, HK46_RS19075, 1284787.3.499_5_4.peg, HK46_RS21040, WP_002916866.1, HK46_RS24645, HK46_RS0127430, HK46_RS00710, HK46_RS19615, HK46_RS15000, 1284787.3.4854_3.peg, HK46_RS19350, HK46_RS19345, WP_004152484.1, HK46_RS16245, HK46_RS16285, HK46_RS03445, WP_002888566.1, HK46_RS03470, HK46_RS03460, HK46_RS03475, WP_002903703.1, WP_002895648.1, HK46_RS19275, WP_002883510.1, WP_004144532.1, HK46_RS00720, WP_004141974.1, HK46_RS19730, 1284787.3.3759_13.peg